Lactobacillus antri DSM 16041 (Tjmoutinho/Lactobacillus): Pentose and glucuronate interconversions
Organism: Limosilactobacillus antri DSM 16041
10 reactions and 19 genes.
The model file names no subsystems; reactions are grouped by the subsystem or pathway that their identifiers have in BiGG, VMH, KEGG or MetaCyc, so a group may be only a fragment of its pathway.

- ATP + D-Ribulose <=> ADP + H+ + D-Ribulose5-phosphate in the cytosol. ATP:D-ribulose 5-phosphotransferase (EC 2.7.1.16, 2.7.1.47), encoded by 525309_._3_._peg_._339 or (525309_._3_._peg_._1735 or 525309_._3_._peg_._37).
- Xylose <=> D-Lyxulose in the cytosol. D-xylose aldose-ketose-isomerase (EC 5.3.1.5), encoded by 525309_._3_._peg_._401 or (525309_._3_._peg_._1337 or 525309_._3_._peg_._1338 or 525309_._3_._peg_._410).
- ATP + D-Lyxulose <=> ADP + H+ + D-Xylulose5-phosphate in the cytosol. ATP:D-xylulose 5-phosphotransferase (EC 2.7.1.17), encoded by 525309_._3_._peg_._400 or 525309_._3_._peg_._754.
- L-ribulose-5-phosphate <=> D-Xylulose5-phosphate in the cytosol. L-ribulose-5-phosphate 4-epimerase (EC 5.1.3.4), encoded by 525309_._3_._peg_._338.
- UTP + Glucose-1-phosphate <=> PPi + UDP-glucose in the cytosol. UTP:alpha-D-glucose-1-phosphate uridylyltransferase (EC 2.7.7.9), encoded by 525309_._3_._peg_._1060.
- NADP + L-Lyxitol <=> NADPH + H+ + L-Arabinose in the cytosol. L-Arabitol:NADP+ 1-oxidoreductase (EC 1.1.1.21), encoded by 525309_._3_._peg_._1170 or 525309_._3_._peg_._333 or 525309_._3_._peg_._664 or 525309_._3_._peg_._786.
- L-Arabinose <=> L-Ribulose in the cytosol. L-Arabinose aldose-ketose-isomerase (EC 5.3.1.4), encoded by 525309_._3_._peg_._335.
- ATP + L-Ribulose <=> ADP + H+ + L-ribulose-5-phosphate in the cytosol. ATP:L-ribulose 5-phosphotransferase (EC 2.7.1.16), encoded by 525309_._3_._peg_._339.
- L-ribulose-5-phosphate <=> L-Xylulose 5-phosphate in the cytosol. L-ribulose-5-phosphate 3-epimerase (EC 5.-.-.-, 5.1.3.1, 5.1.3.22), encoded by 525309_._3_._peg_._1463 or 525309_._3_._peg_._789.
- L-Xylulose 1-phosphate <=> Glycerone-phosphate + Glycolaldehyde in the cytosol. L-xylulose 1-phosphate glycolaldehyde-lyase (glycerone-phosphate-forming) (EC 4.1.2.19), encoded by 525309_._3_._peg_._1388.

Genes: 525309_._3_._peg_._400, 525309_._3_._peg_._754, 525309_._3_._peg_._338, 525309_._3_._peg_._339, 525309_._3_._peg_._1735, 525309_._3_._peg_._37, 525309_._3_._peg_._335, 525309_._3_._peg_._401, 525309_._3_._peg_._1337, 525309_._3_._peg_._1338, 525309_._3_._peg_._410, 525309_._3_._peg_._1060, 525309_._3_._peg_._1463, 525309_._3_._peg_._789, 525309_._3_._peg_._1170, 525309_._3_._peg_._333, 525309_._3_._peg_._664, 525309_._3_._peg_._786, 525309_._3_._peg_._1388